AGORA2 Helicobacter pylori NQ315: Pentose phosphate pathway
Organism: Helicobacter pylori NQ315
17 reactions and 14 genes.
Reactions are grouped by the subsystem they have in other AGORA2 strains.

reaction | equation | compartment | EC | gene rule | PMID
arabinose isomerase | D-Arabinose <-> D-ribulose | cytoplasm | 5.3.1.3 | - | -
D-ribulokinase (reversible) | ATP + D-ribulose <-> ADP + H+ + D-ribulose 5-phosphate(2-) | cytoplasm | 2.7.1.16, 2.7.1.47 | WP_001228617.1 or HPNQ315_RS02255 | -
Ribulose 5-Phosphate 3-Epimerase | D-ribulose 5-phosphate(2-) <-> D-xylulose 5-phosphate(2-) | cytoplasm | 5.1.3.1 | WP_000861478.1 or HPNQ315_RS08235 | -
D-xylulose-5-phosphate:thiamin diphosphate glycolaldehydetransferase | H+ + Thiamine diphosphate + D-xylulose 5-phosphate(2-) <-> alpha,beta-Dihydroxyethyl-ThDP + Glyceraldehyde 3-phosphate | cytoplasm | - | WP_001988948.1 | -
Transaldolase | Glyceraldehyde 3-phosphate + Sedoheptulose 7-phosphate <-> D-Erythrose 4-phosphate + D-Fructose 6-phosphate | cytoplasm | 2.2.1.2 | 981212.3.138_41.peg | -
Sedoheptulose 1,7-bisphosphate D-glyceraldehyde-3-phosphate-lyase | Sedoheptulose 1,7-bisphosphate <-> Dihydroxyacetone phosphate + D-Erythrose 4-phosphate | cytoplasm | 4.1.2.13 | HPNQ315_RS03250 | -
Transketolase | D-Erythrose 4-phosphate + D-xylulose 5-phosphate(2-) <-> D-Fructose 6-phosphate + Glyceraldehyde 3-phosphate | cytoplasm | 2.2.1.1 | 981212.3.858_42.peg | -
Transketolase | alpha-D-Ribose 5-phosphate + D-xylulose 5-phosphate(2-) <-> Glyceraldehyde 3-phosphate + Sedoheptulose 7-phosphate | cytoplasm | 2.2.1.1 | 981212.3.858_42.peg | -
Ribose-5-Phosphate Isomerase | alpha-D-Ribose 5-phosphate <-> D-ribulose 5-phosphate(2-) | cytoplasm | 5.3.1.6 | 981212.3.1285_40.peg | -
beta-D-Glucose-6-phosphateNADP+ 1-oxoreductase | beta-D-glucose 6-phosphate + NADP+ <-> 6-phospho-D-glucono-1,5-lactone + H+ + NADPH | cytoplasm | 1.1.1.49 | 981212.3.297_46.peg | -
Glucose 6-Phosphate Dehydrogenase | D-Glucose 6-phosphate + NADP+ <-> 6-phospho-D-glucono-1,5-lactone + H+ + NADPH | cytoplasm | 1.1.1.363, 1.1.1.49 | 981212.3.297_46.peg | -
6-Phosphogluconolactonase | 6-phospho-D-glucono-1,5-lactone + H2O -> 6-Phospho-D-gluconate + H+ | cytoplasm | 3.1.1.31 | 981212.3.298_31.peg | -
6-phosphogluconate dehydratase | 6-Phospho-D-gluconate -> 2-Dehydro-3-deoxy-D-gluconate 6-phosphate + H2O | cytoplasm | 4.2.1.12 | 981212.3.296_2.peg | -
2-dehydro-3-deoxy-phosphogluconate aldolase | 2-Dehydro-3-deoxy-D-gluconate 6-phosphate -> Glyceraldehyde 3-phosphate + Pyruvate | cytoplasm | 4.1.2.14 | - | -
Glucose dehydrogenase (ubiquinone-8 as acceptor), periplasmatic | D-glucose [periplasm] + H2O [periplasm] + Ubiquinone-8 [cytoplasm] -> D-gluconate [periplasm] + H+ [periplasm] + Ubiquinol-8 [cytoplasm] | several | - | - | -
gluconokinase | ATP + D-gluconate -> 6-Phospho-D-gluconate + ADP + H+ | cytoplasm | 2.7.1.12 | - | -
Phosphoribosylpyrophosphate Synthetase | ATP + alpha-D-Ribose 5-phosphate <-> AMP + H+ + 5-Phospho-alpha-D-ribose 1-diphosphate | cytoplasm | 2.7.6.1 | WP_001863453.1 or HPNQ315_RS00105 | -